EXC-STARCH-N27 in an organism or community that the file does not name
Subsystem of bin.57 (ParkinsonLab/Chicken_microbiome), a genome-scale metabolic model of an organism or community that the file does not name. It holds 10 reactions and 25 genes.

1. ATP phosphohydrolase (protein-secreting), EC 7.6.2.2, 3.6.3.44
   H2O + ATP -> ADP + Phosphate + H+  (cytosol)
   Genes: k141_10061_4233_2506 and (k141_135594_12407_11490 or k141_295545_4458_2929 or k141_458484_218_1678 or k141_620147_1398_3119 or k141_632065_9354_7636 or k141_675981_5360_3822 or k141_694391_4396_5721 or k141_726289_8738_8022 or k141_784607_4836_5579 or k141_784607_2966_4021 or k141_902402_5387_4581) and (k141_200774_5167_4013 or k141_241681_4578_5768 or k141_801485_3615_2485) and (k141_409836_29083_28487 or k141_452416_1413_2042 or k141_871427_889_2) and k141_452416_517_1392 and (k141_567921_5178_3154 or k141_692083_1455_403 or k141_871427_1933_980)

2. alpha-amylase, EC 3.2.1.1
   Starch <-> Dextrin  (cytosol)
   Genes: k141_686931_2_1339 or k141_842883_1449_3101

3. Pullulanase (exo, acting on n27-Starch with 3 alpha1-4 bonds), EC 3.2.1.41, 3.2.1.69
   3 H2O + starch (n=27, 3xalpha1-6, 23xalpha1-4)-e0 -> 2 Amylotriose + Maltotridecaose-e0 + Maltooctaose-e0  (extracellular space)
   Genes: k141_241681_1801_4473

4. ATP phosphohydrolase (disaccharide-importing), EC 7.5.2.1, 3.6.3.19
   H2O [cytosol] + ATP [cytosol] + Amylotriose [extracellular space] -> ADP [cytosol] + Phosphate [cytosol] + H+ [cytosol] + Amylotriose [cytosol]
   Genes: k141_135594_12407_11490 and (k141_200774_5167_4013 or k141_241681_4578_5768 or k141_801485_3615_2485)

5. alpha or beta glcosidase (acting on maltooctaose), EC 3.2.1.1
   3 H2O + Maltooctaose-e0 -> 4 Maltose  (extracellular space)
   Genes: k141_686931_2_1339 or k141_842883_1449_3101

6. Maltose-ABC transport, EC 3.6.3.18, 3.6.3.19, 3.A.1.1.-
   H2O [cytosol] + ATP [cytosol] + Maltose [extracellular space] -> Maltose [cytosol] + ADP [cytosol] + Phosphate [cytosol] + H+ [cytosol]
   Genes: k141_135594_12407_11490 and (k141_200774_5167_4013 or k141_241681_4578_5768 or k141_801485_3615_2485)

7. alpha or beta glcosidase (acting on maltotridecaose), EC 3.2.1.1
   Maltotridecaose-e0 + 6 H2O -> D-Glucose + 6 Maltose  (extracellular space)
   Genes: k141_686931_2_1339 or k141_842883_1449_3101

8. Pullulanase (exo, acting on n19-Starch with 3 alpha1-4 bonds), EC 3.2.1.41, 3.2.1.69
   3 H2O + starch (n=19, 3xalpha1-6, 15xalpha1-4)-e0 -> 2 D-Glucose + Maltohexaose-e0 + Maltoundecaose-e0  (extracellular space)
   Genes: k141_241681_1801_4473

9. alpha or beta glcosidase (acting on maltoundecaose), EC 3.2.1.1
   5 H2O + Maltoundecaose-e0 -> D-Glucose + 5 Maltose  (extracellular space)
   Genes: k141_686931_2_1339 or k141_842883_1449_3101

10. alpha or beta glcosidase (acting on maltohexose), EC 3.2.1.1
   2 H2O + Maltohexaose-e0 -> 3 Maltose  (extracellular space)
   Genes: k141_686931_2_1339 or k141_842883_1449_3101